One subsystem of Mycobacterium_fortuitum_subsp_fortuitum_DSM_46621 (opencobra/cobratoolbox), a genome-scale metabolic model of Mycolicibacterium fortuitum: 151 reactions and 28 genes (part 2 of 2).

78. anteisoheptadecanoyl-CDPdiacylglycerolsn-glycerol-3-phosphate 3-phosphatidyltransferase
   CDP-1,2-dianteisoheptadecanoylglycerol (14-methyl-hexadecanoyl, anteiso-C17) + Glycerol 3-phosphate => proton + CMP + Phosphatidylglycerophosphate (14-methyl-hexadecanoyl, anteiso-C17)  (cytosol)
   Genes: g.25575.CDS.2132 or g.25575.CDS.4196 or g.25575.CDS.1562

79. anteisoheptadecanoyl-Phosphatidylglycerophosphate phosphohydrolase
   Water + Phosphatidylglycerophosphate (14-methyl-hexadecanoyl, anteiso-C17) => hydrogenphosphate + Phosphatidylglycerol (14-methyl-hexadecanoyl, anteiso-C17)  (cytosol)
   Genes: unknown gene

80. anteisoheptadecanoyl-CDPdiacylglycerol-serine O-phosphatidyltransferase
   L-serine + CDP-1,2-dianteisoheptadecanoylglycerol (14-methyl-hexadecanoyl, anteiso-C17) => proton + CMP + Phosphatidylserine (14-methyl-hexadecanoyl, anteiso-C17)  (cytosol)
   Genes: g.25575.CDS.5802

81. anteisoheptadecanoyl-phosphatidylserine decarboxylase
   proton + Phosphatidylserine (14-methyl-hexadecanoyl, anteiso-C17) => carbon dioxide + Phosphatidylethanolamine (14-methyl-hexadecanoyl, anteiso-C17)  (cytosol)
   Genes: g.25575.CDS.5688

82. isotetradecanoyl-glycerol-3-phosphate O-acyltransferase
   proton + fa1coa,Iso-C14:0 CoA Isotetradecanoyl-CoA + Glycerol 3-phosphate => Coenzyme A + 1-isotetradecanoyl-sn-glycerol 3-phosphate (12-methyl-tridecanoyl, iso-C14)  (cytosol)
   Genes: g.25575.CDS.689

83. isotetradecanoyl-1-acylglycerol-3-phosphate O-acyltransferase
   fa1coa,Iso-C14:0 CoA Isotetradecanoyl-CoA + 1-isotetradecanoyl-sn-glycerol 3-phosphate (12-methyl-tridecanoyl, iso-C14) => proton + Coenzyme A + 1,2-diisotetradecanoyl-sn-glycerol 3-phosphate (12-methyl-tridecanoyl, iso-C14)  (cytosol)
   Genes: g.25575.CDS.2089 or g.25575.CDS.820 or g.25575.CDS.577 or g.25575.CDS.2497 or g.25575.CDS.3620 or g.25575.CDS.4570

84. isotetradecanoyl-phosphatidate cytidylyltransferase
   proton + 1,2-diisotetradecanoyl-sn-glycerol 3-phosphate (12-methyl-tridecanoyl, iso-C14) + CTP => Diphosphate + CDP-1,2-diisotetradecanoylglycerol (12-methyl-tridecanoyl, iso-C14)  (cytosol)
   Genes: g.25575.CDS.3346

85. isotetradecanoyl-CDPdiacylglycerolsn-glycerol-3-phosphate 3-phosphatidyltransferase
   CDP-1,2-diisotetradecanoylglycerol (12-methyl-tridecanoyl, iso-C14) + Glycerol 3-phosphate => proton + CMP + Phosphatidylglycerophosphate (12-methyltridecanoyl, iso-C14)  (cytosol)
   Genes: g.25575.CDS.2132 or g.25575.CDS.4196 or g.25575.CDS.1562

86. isotetradecanoyl-CDPdiacylglycerol-serine O-phosphatidyltransferase
   L-serine + CDP-1,2-diisotetradecanoylglycerol (12-methyl-tridecanoyl, iso-C14) => proton + CMP + Phosphatidylserine (12-methyl-tridecanoyl, iso-C14)  (cytosol)
   Genes: g.25575.CDS.5802

87. isotetradecanoyl-phosphatidylserine decarboxylase
   proton + Phosphatidylserine (12-methyl-tridecanoyl, iso-C14) => carbon dioxide + Phosphatidylethanolamine (12-methyl-tridecanoyl, iso-C14)  (cytosol)
   Genes: g.25575.CDS.5688

88. isopentadecanoyl-glycerol-3-phosphate O-acyltransferase
   proton + fa3coa,Iso-C15:0 CoA Isopentadecanoyl-CoA + Glycerol 3-phosphate => Coenzyme A + 1-isopentadecanoyl-sn-glycerol 3-phosphate (13-methyl-tetradecanoyl, iso-C15)  (cytosol)
   Genes: g.25575.CDS.689

89. isopentadecanoyl-1-acylglycerol-3-phosphate O-acyltransferase
   fa3coa,Iso-C15:0 CoA Isopentadecanoyl-CoA + 1-isopentadecanoyl-sn-glycerol 3-phosphate (13-methyl-tetradecanoyl, iso-C15) => proton + Coenzyme A + 1,2-diisopentadecanoyl-sn-glycerol 3-phosphate (13-methyl-tetradecanoyl, iso-C15)  (cytosol)
   Genes: g.25575.CDS.2497 or g.25575.CDS.820 or g.25575.CDS.577 or g.25575.CDS.4570 or g.25575.CDS.3620 or g.25575.CDS.2089

90. isopentadecanoyl-phosphatidate cytidylyltransferase
   proton + 1,2-diisopentadecanoyl-sn-glycerol 3-phosphate (13-methyl-tetradecanoyl, iso-C15) + CTP => Diphosphate + CDP-1,2-diisopentadecanoylglycerol (13-methyl-tetradecanoyl, iso-C15)  (cytosol)
   Genes: g.25575.CDS.3346

91. isopentadecanoyl-CDPdiacylglycerolsn-glycerol-3-phosphate 3-phosphatidyltransferase
   CDP-1,2-diisopentadecanoylglycerol (13-methyl-tetradecanoyl, iso-C15) + Glycerol 3-phosphate => proton + CMP + Phosphatidylglycerophosphate (13-methyltetradecanoyl, iso-C15)  (cytosol)
   Genes: g.25575.CDS.2132 or g.25575.CDS.4196 or g.25575.CDS.1562

92. isopentadecanoyl-CDPdiacylglycerol-serine O-phosphatidyltransferase
   L-serine + CDP-1,2-diisopentadecanoylglycerol (13-methyl-tetradecanoyl, iso-C15) => proton + CMP + Phosphatidylserine (13-methyl-tetradecanoyl, iso-C15)  (cytosol)
   Genes: g.25575.CDS.5802

93. isopentadecanoyl-phosphatidylserine decarboxylase
   proton + Phosphatidylserine (13-methyl-tetradecanoyl, iso-C15) => carbon dioxide + Phosphatidylethanolamine (13-methyl-tetradecanoyl, iso-C15)  (cytosol)
   Genes: g.25575.CDS.5688

94. isohexadecanoyl-glycerol-3-phosphate O-acyltransferase
   proton + fa6coa,Iso-C16:0 CoA Isohexadecanoyl-CoA + Glycerol 3-phosphate => Coenzyme A + 1-isohexadecanoyl-sn-glycerol 3-phosphate (14-methyl-pentadecanoyl, iso-C16)  (cytosol)
   Genes: g.25575.CDS.689

95. isohexadecanoyl-1-acylglycerol-3-phosphate O-acyltransferase
   fa6coa,Iso-C16:0 CoA Isohexadecanoyl-CoA + 1-isohexadecanoyl-sn-glycerol 3-phosphate (14-methyl-pentadecanoyl, iso-C16) => proton + Coenzyme A + 1,2-diisohexadecanoyl-sn-glycerol 3-phosphate (14-methyl-pentadecanoyl, iso-C16)  (cytosol)
   Genes: g.25575.CDS.3620 or g.25575.CDS.4570 or g.25575.CDS.2497 or g.25575.CDS.820 or g.25575.CDS.577 or g.25575.CDS.2089

96. isohexadecanoyl-phosphatidate cytidylyltransferase
   proton + 1,2-diisohexadecanoyl-sn-glycerol 3-phosphate (14-methyl-pentadecanoyl, iso-C16) + CTP => Diphosphate + CDP-1,2-diisohexadecanoylglycerol (14-methyl-pentadecanoyl, iso-C16)  (cytosol)
   Genes: g.25575.CDS.3346

97. isohexadecanoyl-CDPdiacylglycerolsn-glycerol-3-phosphate 3-phosphatidyltransferase
   CDP-1,2-diisohexadecanoylglycerol (14-methyl-pentadecanoyl, iso-C16) + Glycerol 3-phosphate => proton + CMP + Phosphatidylglycerophosphate (14-methylpentadecanoyl, iso-C16)  (cytosol)
   Genes: g.25575.CDS.2132 or g.25575.CDS.4196 or g.25575.CDS.1562

98. isohexadecanoyl-CDPdiacylglycerol-serine O-phosphatidyltransferase
   L-serine + CDP-1,2-diisohexadecanoylglycerol (14-methyl-pentadecanoyl, iso-C16) => proton + CMP + Phosphatidylserine (14-methyl-pentadecanoyl, iso-C16)  (cytosol)
   Genes: g.25575.CDS.5802

99. isohexadecanoyl-phosphatidylserine decarboxylase
   proton + Phosphatidylserine (14-methyl-pentadecanoyl, iso-C16) => carbon dioxide + Phosphatidylethanolamine (14-methyl-pentadecanoyl, iso-C16)  (cytosol)
   Genes: g.25575.CDS.5688

100. isoheptadecanoyl-glycerol-3-phosphate O-acyltransferase
   fa11coa, Iso-C17:0 CoA Isoheptadecanoyl-CoA + Glycerol 3-phosphate => Coenzyme A + 1-isoheptadecanoyl-sn-glycerol 3-phosphate (15-methyl-hexadecanoyl, iso-C17)  (cytosol)
   Genes: g.25575.CDS.689

101. isoheptadecanoyl-1-acylglycerol-3-phosphate O-acyltransferase
   fa11coa, Iso-C17:0 CoA Isoheptadecanoyl-CoA + 1-isoheptadecanoyl-sn-glycerol 3-phosphate (15-methyl-hexadecanoyl, iso-C17) => Coenzyme A + 1,2-diisoheptadecanoyl-sn-glycerol 3-phosphate (15-methyl-hexadecanoyl, iso-C17)  (cytosol)
   Genes: g.25575.CDS.2089 or g.25575.CDS.4570 or g.25575.CDS.3620 or g.25575.CDS.820 or g.25575.CDS.2497 or g.25575.CDS.577

102. isoheptadecanoyl-phosphatidate cytidylyltransferase
   proton + 1,2-diisoheptadecanoyl-sn-glycerol 3-phosphate (15-methyl-hexadecanoyl, iso-C17) + CTP => Diphosphate + CDP-1,2-diisoheptadecanoylglycerol (15-methyl-hexadecanoyl, iso-C17)  (cytosol)
   Genes: g.25575.CDS.3346

103. isoheptadecanoyl-CDPdiacylglycerolsn-glycerol-3-phosphate 3-phosphatidyltransferase
   CDP-1,2-diisoheptadecanoylglycerol (15-methyl-hexadecanoyl, iso-C17) + Glycerol 3-phosphate => proton + CMP + Phosphatidylglycerophosphate (15-methyl-hexadecanoyl, iso-C17)  (cytosol)
   Genes: g.25575.CDS.2132 or g.25575.CDS.1562 or g.25575.CDS.4196

104. isoheptadecanoyl-Phosphatidylglycerophosphate phosphohydrolase
   Water + Phosphatidylglycerophosphate (15-methyl-hexadecanoyl, iso-C17) => hydrogenphosphate + Phosphatidylglycerol (15-methyl-hexadecanoyl, iso-C17)  (cytosol)
   Genes: unknown gene

105. isoheptadecanoyl-CDPdiacylglycerol-serine O-phosphatidyltransferase
   L-serine + CDP-1,2-diisoheptadecanoylglycerol (15-methyl-hexadecanoyl, iso-C17) => proton + CMP + Phosphatidylserine (15-methyl-hexadecanoyl, iso-C17)  (cytosol)
   Genes: g.25575.CDS.5802

106. isoheptadecanoyl-phosphatidylserine decarboxylase
   proton + Phosphatidylserine (15-methyl-hexadecanoyl, iso-C17) => carbon dioxide + Phosphatidylethanolamine (15-methyl-hexadecanoyl, iso-C17)  (cytosol)
   Genes: g.25575.CDS.5688

107. glycerol-3-phosphate dehydrogenase (NAD), EC 1.1.1.8, 1.1.1.94
   Nicotinamide adenine dinucleotide + Glycerol 3-phosphate <=> Nicotinamide adenine dinucleotide - reduced + proton + Dihydroxyacetone phosphate  (cytosol)
   Genes: (g.25575.CDS.5533 or g.25575.CDS.1287) or (g.25575.CDS.5533 or g.25575.CDS.1287)

108. alkaline phosphatase, EC 3.1.3, 3.1.3.1, 3.1.3.2
   Water + Dihydroxyacetone phosphate => hydrogenphosphate + glycerone  (cytosol)
   Genes: g.25575.CDS.5519 or g.25575.CDS.814

109. glycerol-3-phosphate dehydrogenase (NADP), EC 1.1.1.94
   Nicotinamide adenine dinucleotide phosphate + Glycerol 3-phosphate <=> proton + Nicotinamide adenine dinucleotide phosphate - reduced + Dihydroxyacetone phosphate  (cytosol)
   Genes: (g.25575.CDS.5533 or g.25575.CDS.1287) or (g.25575.CDS.1287 or g.25575.CDS.5533)

110. glycerol 3 phosphate dehydrogenase FAD irreversible
   Flavin adenine dinucleotide oxidized + Glycerol 3-phosphate => Flavin adenine dinucleotide reduced + Dihydroxyacetone phosphate  (cytosol)
   Genes: g.25575.CDS.2252 or g.25575.CDS.1350

111. Phosphatidylserine syntase (n-C18:0), EC 2.7.8.8
   L-serine + CDP-1,2-dioctadecanoylglycerol => proton + CMP + phosphatidylserine (dioctadecanoyl, n-C18:0)  (cytosol)
   Genes: g.25575.CDS.5802

112. Phosphatidylserine decarboxylase (n-C18:0), EC 4.1.1.65
   proton + phosphatidylserine (dioctadecanoyl, n-C18:0) => carbon dioxide + phosphatidylethanolamine (dioctadecanoyl, n-C18:0)  (cytosol)
   Genes: g.25575.CDS.5688

113. Glycerophosphodiester phosphodiesterase (Glycerophosphocholine), EC 3.1.4.2, 3.1.4.46
   Water + sn-Glycero-3-phosphocholine => proton + Choline + Glycerol 3-phosphate  (cytosol)
   Genes: g.25575.CDS.3247

114. Lysophospholipase L1 (2-acylglycerophosphoethanolamine, n-C12:0)
   Water + 1-Acyl-sn-glycero-3-phosphoethanolamine (n-C12:0) => proton + laurate + sn-Glycero-3-phosphoethanolamine  (cytosol)
   Genes: g.25575.CDS.3169 or g.25575.CDS.1756

115. Glycerophosphodiester phosphodiesterase (Glycerophosphoethanolamine), EC 3.1.4.2, 3.1.4.46
   Water + sn-Glycero-3-phosphoethanolamine => proton + Ethanolamine + Glycerol 3-phosphate  (cytosol)
   Genes: g.25575.CDS.3247

116. Lysophospholipase L1 (2-acylglycerophosphoethanolamine, n-C14:0)
   Water + 1-Acyl-sn-glycero-3-phosphoethanolamine (n-C14:0) => proton + tetradecanoate (n-C14:0) + sn-Glycero-3-phosphoethanolamine  (cytosol)
   Genes: g.25575.CDS.3169 or g.25575.CDS.1756

117. Lysophospholipase L1 (2-acylglycerophosphoethanolamine, n-C14:1)
   Water + 1-Acyl-sn-glycero-3-phosphoethanolamine (n-C14:1) => proton + sn-Glycero-3-phosphoethanolamine + tetradecenoate (n-C14:1)  (cytosol)
   Genes: g.25575.CDS.1756 or g.25575.CDS.3169

118. Lysophospholipase L1 (2-acylglycerophosphoethanolamine, n-C16:0)
   Water + 1-Acyl-sn-glycero-3-phosphoethanolamine (n-C16:0) => proton + Hexadecanoate (n-C16:0) + sn-Glycero-3-phosphoethanolamine  (cytosol)
   Genes: g.25575.CDS.3169 or g.25575.CDS.1756

119. Lysophospholipase L1 (2-acylglycerophosphoethanolamine, n-C16:1)
   Water + 1-Acyl-sn-glycero-3-phosphoethanolamine (n-C16:1) => proton + Hexadecenoate (n-C16:1) + sn-Glycero-3-phosphoethanolamine  (cytosol)
   Genes: g.25575.CDS.1756 or g.25575.CDS.3169

120. Lysophospholipase L1 (2-acylglycerophosphoethanolamine, n-C18:0)
   Water + 1-Acyl-sn-glycero-3-phosphoethanolamine (n-C18:0) => proton + octadecanoate (n-C18:0) + sn-Glycero-3-phosphoethanolamine  (cytosol)
   Genes: g.25575.CDS.3169 or g.25575.CDS.1756

121. Lysophospholipase L1 (2-acylglycerophosphoethanolamine, n-C18:1)
   Water + 1-Acyl-sn-glycero-3-phosphoethanolamine (n-C18:1) => proton + octadecenoate (n-C18:1) + sn-Glycero-3-phosphoethanolamine  (cytosol)
   Genes: g.25575.CDS.1756 or g.25575.CDS.3169

122. Lysophospholipase L1 (2-acylglycerophosphoglycerol, n-C12:0)
   Water + 1-Acyl-sn-glycero-3-phosphoglycerol (n-C12:0) => proton + laurate + Glycerophosphoglycerol  (cytosol)
   Genes: g.25575.CDS.1756 or g.25575.CDS.3169

123. Glycerophosphodiester phosphodiesterase (Glycerophosphoglycerol), EC 3.1.4.46
   Water + Glycerophosphoglycerol => proton + Glycerol + Glycerol 3-phosphate  (cytosol)
   Genes: g.25575.CDS.3247

124. Lysophospholipase L1 (2-acylglycerophosphoglycerol, n-C14:0)
   Water + 1-Acyl-sn-glycero-3-phosphoglycerol (n-C14:0) => proton + tetradecanoate (n-C14:0) + Glycerophosphoglycerol  (cytosol)
   Genes: g.25575.CDS.1756 or g.25575.CDS.3169

125. Lysophospholipase L1 (2-acylglycerophosphoglycerol, n-C14:1)
   Water + 1-Acyl-sn-glycero-3-phosphoglycerol (n-C14:1) => proton + Glycerophosphoglycerol + tetradecenoate (n-C14:1)  (cytosol)
   Genes: g.25575.CDS.3169 or g.25575.CDS.1756

126. Lysophospholipase L1 (2-acylglycerophosphoglycerol, n-C16:0)
   Water + 1-Acyl-sn-glycero-3-phosphoglycerol (n-C16:0) => proton + Hexadecanoate (n-C16:0) + Glycerophosphoglycerol  (cytosol)
   Genes: g.25575.CDS.3169 or g.25575.CDS.1756

127. Lysophospholipase L1 (2-acylglycerophosphoglycerol, n-C16:1)
   Water + 1-Acyl-sn-glycero-3-phosphoglycerol (n-C16:1) => proton + Hexadecenoate (n-C16:1) + Glycerophosphoglycerol  (cytosol)
   Genes: g.25575.CDS.3169 or g.25575.CDS.1756

128. Lysophospholipase L1 (2-acylglycerophosphoglycerol, n-C18:0)
   Water + 1-Acyl-sn-glycero-3-phosphoglycerol (n-C18:0) => proton + octadecanoate (n-C18:0) + Glycerophosphoglycerol  (cytosol)
   Genes: g.25575.CDS.3169 or g.25575.CDS.1756

129. Lysophospholipase L1 (2-acylglycerophosphoglycerol, n-C18:1)
   Water + 1-Acyl-sn-glycero-3-phosphoglycerol (n-C18:1) => proton + octadecenoate (n-C18:1) + Glycerophosphoglycerol  (cytosol)
   Genes: g.25575.CDS.1756 or g.25575.CDS.3169

130. Lysophospholipase L2 (2-acylglycerophosphotidate, n-C12:0), EC 3.1.1.5
   Water + 2-dodecanoyl-sn-glycerol 3-phosphate => 2 proton + laurate + Glycerol 3-phosphate  (cytosol)
   Genes: g.25575.CDS.1756 or g.25575.CDS.3169

131. Lysophospholipase L2 (2-acylglycerophosphotidate, n-C14:0), EC 3.1.1.5
   Water + 2-tetradecanoyl-sn-glycerol 3-phosphate => 2 proton + tetradecanoate (n-C14:0) + Glycerol 3-phosphate  (cytosol)
   Genes: g.25575.CDS.1756 or g.25575.CDS.3169

132. Lysophospholipase L2 (2-acylglycerophosphotidate, n-C14:1), EC 3.1.1.5
   Water + 2-tetradec-7-enoyl-sn-glycerol 3-phosphate => 2 proton + Glycerol 3-phosphate + tetradecenoate (n-C14:1)  (cytosol)
   Genes: g.25575.CDS.1756 or g.25575.CDS.3169

133. Lysophospholipase L2 (2-acylglycerophosphotidate, n-C16:0), EC 3.1.1.5
   Water + 2-hexadecanoyl-sn-glycerol 3-phosphate => 2 proton + Hexadecanoate (n-C16:0) + Glycerol 3-phosphate  (cytosol)
   Genes: g.25575.CDS.1756 or g.25575.CDS.3169

134. Lysophospholipase L2 (2-acylglycerophosphotidate, n-C16:1)
   Water + 2-hexadec-9-enoyl-sn-glycerol 3-phosphate => 2 proton + Hexadecenoate (n-C16:1) + Glycerol 3-phosphate  (cytosol)
   Genes: g.25575.CDS.3169 or g.25575.CDS.1756

135. Lysophospholipase L2 (2-acylglycerophosphotidate, n-C18:0), EC 3.1.1.5
   Water + 2-octadecanoyl-sn-glycerol 3-phosphate => 2 proton + octadecanoate (n-C18:0) + Glycerol 3-phosphate  (cytosol)
   Genes: g.25575.CDS.1756 or g.25575.CDS.3169

136. Lysophospholipase L2 (2-acylglycerophosphotidate, n-C18:1)
   Water + 2-octadec-11-enoyl-sn-glycerol 3-phosphate => 2 proton + octadecenoate (n-C18:1) + Glycerol 3-phosphate  (cytosol)
   Genes: g.25575.CDS.3169 or g.25575.CDS.1756

137. Lysophospholipase L2 (2-acylglycerophosphoethanolamine, n-C12:0)
   Water + 2-Acyl-sn-glycero-3-phosphoethanolamine (n-C12:0) => proton + laurate + sn-Glycero-3-phosphoethanolamine  (cytosol)
   Genes: g.25575.CDS.1756 or g.25575.CDS.3169

138. Lysophospholipase L2 (2-acylglycerophosphoethanolamine, n-C14:0)
   Water + 2-Acyl-sn-glycero-3-phosphoethanolamine (n-C14:0) => proton + tetradecanoate (n-C14:0) + sn-Glycero-3-phosphoethanolamine  (cytosol)
   Genes: g.25575.CDS.3169 or g.25575.CDS.1756

139. Lysophospholipase L2 (2-acylglycerophosphoethanolamine, n-C14:1)
   Water + 2-Acyl-sn-glycero-3-phosphoethanolamine (n-C14:1) => proton + sn-Glycero-3-phosphoethanolamine + tetradecenoate (n-C14:1)  (cytosol)
   Genes: g.25575.CDS.1756 or g.25575.CDS.3169

140. Lysophospholipase L2 (2-acylglycerophosphoethanolamine, n-C16:0), EC 3.1.1.5
   Water + 2-Acyl-sn-glycero-3-phosphoethanolamine (n-C16:0) => proton + Hexadecanoate (n-C16:0) + sn-Glycero-3-phosphoethanolamine  (cytosol)
   Genes: g.25575.CDS.1756 or g.25575.CDS.3169

141. Lysophospholipase L2 (2-acylglycerophosphoethanolamine, n-C16:1)
   Water + 2-Acyl-sn-glycero-3-phosphoethanolamine (n-C16:1) => proton + Hexadecenoate (n-C16:1) + sn-Glycero-3-phosphoethanolamine  (cytosol)
   Genes: g.25575.CDS.3169 or g.25575.CDS.1756

142. Lysophospholipase L2 (2-acylglycerophosphoethanolamine, n-C18:0), EC 3.1.1.5
   Water + 2-Acyl-sn-glycero-3-phosphoethanolamine (n-C18:0) => proton + octadecanoate (n-C18:0) + sn-Glycero-3-phosphoethanolamine  (cytosol)
   Genes: g.25575.CDS.3169 or g.25575.CDS.1756

143. Lysophospholipase L2 (2-acylglycerophosphoethanolamine, n-C18:1)
   Water + 2-Acyl-sn-glycero-3-phosphoethanolamine (n-C18:1) => proton + octadecenoate (n-C18:1) + sn-Glycero-3-phosphoethanolamine  (cytosol)
   Genes: g.25575.CDS.1756 or g.25575.CDS.3169

144. Lysophospholipase L2 (2-acylglycerophosphoglycerol, n-C12:0)
   Water + 2-Acyl-sn-glycero-3-phosphoglycerol (n-C12:0) => proton + laurate + Glycerophosphoglycerol  (cytosol)
   Genes: g.25575.CDS.3169 or g.25575.CDS.1756

145. Lysophospholipase L2 (2-acylglycerophosphoglycerol, n-C14:0)
   Water + 2-Acyl-sn-glycero-3-phosphoglycerol (n-C14:0) => proton + tetradecanoate (n-C14:0) + Glycerophosphoglycerol  (cytosol)
   Genes: g.25575.CDS.1756 or g.25575.CDS.3169

146. Lysophospholipase L2 (2-acylglycerophosphoglycerol, n-C14:1)
   Water + 2-Acyl-sn-glycero-3-phosphoglycerol (n-C14:1) => proton + Glycerophosphoglycerol + tetradecenoate (n-C14:1)  (cytosol)
   Genes: g.25575.CDS.3169 or g.25575.CDS.1756

147. Lysophospholipase L2 (2-acylglycerophosphoglycerol, n-C16:0)
   Water + 2-Acyl-sn-glycero-3-phosphoglycerol (n-C16:0) => proton + Hexadecanoate (n-C16:0) + Glycerophosphoglycerol  (cytosol)
   Genes: g.25575.CDS.3169 or g.25575.CDS.1756

148. Lysophospholipase L2 (2-acylglycerophosphoglycerol, n-C16:1)
   Water + 2-Acyl-sn-glycero-3-phosphoglycerol (n-C16:1) => proton + Hexadecenoate (n-C16:1) + Glycerophosphoglycerol  (cytosol)
   Genes: g.25575.CDS.3169 or g.25575.CDS.1756

149. Lysophospholipase L2 (2-acylglycerophosphoglycerol, n-C18:0)
   Water + 2-Acyl-sn-glycero-3-phosphoglycerol (n-C18:0) => proton + octadecanoate (n-C18:0) + Glycerophosphoglycerol  (cytosol)
   Genes: g.25575.CDS.1756 or g.25575.CDS.3169

150. Lysophospholipase L2 (2-acylglycerophosphoglycerol, n-C18:1)
   Water + 2-Acyl-sn-glycero-3-phosphoglycerol (n-C18:1) => proton + octadecenoate (n-C18:1) + Glycerophosphoglycerol  (cytosol)
   Genes: g.25575.CDS.1756 or g.25575.CDS.3169

151. phosphoethanolamine cytidyltransferase, EC 2.7.7.14
   proton + CTP + O-phosphonatoethanaminium(1-) => Diphosphate + CDP-ethanolamine(1-)  (cytosol)
   Genes: g.25575.CDS.5186

Subsystem: Glycerophospholipid metabolism